Reactions with no subsystem in Clostridium botulinum A str Hall
Subsystem of EMBL GEMs Clostridium botulinum A str Hall, a genome-scale metabolic model of Clostridium botulinum A str Hall. It holds 15 reactions and 15 genes.

1. Alcohol dehydrogenase (butanol) NADP depnedent, EC 1.1.1, 1.1.1.-, 1.1.1.1
   NADP+ + Butanol => Butanal + H+ + NADPH  (cytosol)
   Genes: YP_001387526.1

2. Arsenate reductase (thioredoxin), EC 1.20.4.4
   Arsenate + Reduced thioredoxin => Arsenite + H2O + Oxidized thioredoxin  (cytosol)
   Genes: YP_001386684.1

3. 3 hydroxyacyl CoA dehydratase  3 hydroxydodecanoyl CoA
   (S)-3-Hydroxydodecanoyl-CoA <=> H2O + Trans Dodec 2 enoyl CoA  (cytosol)

4. Glutaredoxin reductase, EC 1.8.4.2
   Glutaredoxin (oxidized) + 2 Reduced glutathione => Glutaredoxin (reduced) + Oxidized glutathione  (cytosol)
   Genes: YP_001387158.1

5. SCYSSL
   2 Reduced glutathione + S-Sulfo-L-cysteine <=> L-Cysteine + Oxidized glutathione + H+ + Sulfite  (cytosol)

6. Cysteine lyase (nadph)
   L-Cysteine + H+ + NADPH => L-Alanine + Hydrogen sulfide + NADP+  (cytosol)
   Genes: YP_001389354.1

7. Biomass reaction
   0.000215957 10-Formyltetrahydrofolate + 0.497466 L-Alanine + 0.000215957 S-Adenosyl-L-methionine + 0.286451 L-Arginine + 0.233442 L-Asparagine + 0.233442 L-Aspartate + 52.4155 ATP + 0.00504062 Calcium + 0.00504062 Chloride + 0.000557809 CoA + 9.68419e-05 Co2+ + 0.129292 CTP + 0.000686609 Cu2+ + 0.0886878 L-Cysteine + 0.0253397 DATP + 0.0261638 DCTP + 0.0261638 DGTP + 0.0253397 DTTP + 0.000215957 FAD + 0.00650293 Fe2+ + 0.00756142 Fe3+ + 0.254849 L-Glutamine + 0.254849 L-Glutamate + 0.59329 Glycine + 0.208303 GTP + 47.0666 H2O + 0.0917461 L-Histidine + 0.281354 L-Isoleucine + 0.189029 Potassium + 0.436303 L-Leucine + 0.332324 L-Lysine + 0.148832 L-Methionine + 0.00840103 Magnesium + 0.000215957 5,10-Methylenetetrahydrofolate + 0.000669178 Mn2+ + 9.68419e-05 Menaquinol 8 + 0.00177318 NAD+ + 0.000432883 NADP+ + 0.179414 L-Phenylalanine + 0.214074 L-Proline + 0.000215957 Pyridoxal 5'-phosphate + 0.000215957 Riboflavin + 0.208977 L-Serine + 0.004201 Sulfate + 0.000215957 5,6,7,8-Tetrahydrofolate + 0.000215957 Thiamine diphosphate + 0.245675 L-Threonine + 0.0550478 L-Tryptophan + 0.133541 L-Tyrosine + 0.0968419 Undecaprenyl-diphospho-N-acetylmuramoyl-(N-acetylglucosamine)-L-ala-D-glu-meso-2,6-diaminopimeloyl-D-ala-D-ala + 0.139553 UTP + 0.409798 L-Valine + 0.000330231 Zinc => 52.2462 ADP + 52.2462 H+ + 52.242 Phosphate + 0.749462 Diphosphate  (cytosol)

8. 3 hydroxyacyl CoA dehydrogenase  acetoacetyl CoA
   Acetoacetyl-CoA + H+ + NADH <=> NAD+ + S 3 Hydroxybutyryl CoA  (cytosol)
   Genes: YP_001388930.1

9. 3 hydroxyacyl CoA dehydratase  3 hydroxybutanoyl CoA
   S 3 Hydroxybutyryl CoA <=> Crotonoyl-CoA + H2O  (cytosol)

10. NADH oxidase, EC 1.6.3.3
   H+ + NADH + O2 => Hydrogen peroxide + NAD+  (cytosol)
   Genes: YP_001386987.1 and YP_001386988.1

11. Acetaldehyde:ferredoxin oxidoreductase
   Acetaldehyde + H2O + Ferredoxin (oxidized form 4:2) => Acetate + 3 H+ + Ferredoxin (reduced form 4:2)  (cytosol)
   Genes: YP_001387736.1

12. Ferredoxin : nadp reductase
   H+ + NADH + 2 NADP+ + Ferredoxin (reduced form 4:2) => NAD+ + 2 NADPH + Ferredoxin (oxidized form 4:2)  (cytosol)
   Genes: YP_001387528.1

13. Carbon monoxide dehydrogenase / acetyl-CoA synthase 2
   H2O + Carbon monoxide + Ferredoxin (oxidized form 4:2) => CO2 + 2 H+ + Ferredoxin (reduced form 4:2)  (cytosol)
   Genes: YP_001387234.1 and YP_001387235.1 and YP_001387236.1

14. Pyruvate synthase
   CoA + Pyruvate + Ferredoxin (oxidized form 4:2) <=> Acetyl-CoA + CO2 + H+ + Ferredoxin (reduced form 4:2)  (cytosol)
   Genes: YP_001387102.1 or YP_001388472.1

15. Oxygen Independent coproporphyrinogen-III oxidase
   2 S-Adenosyl-L-methionine + Coproporphyrinogen III + 2 NADPH + 2 Ferredoxin (oxidized form 4:2) => 2 CO2 + 2 5'-Deoxyadenosine + 2 H+ + 2 L-Methionine + 2 NADP+ + Protoporphyrinogen IX + 2 Ferredoxin (reduced form 4:2)  (cytosol)
   Genes: YP_001388691.1

Genes: YP_001387526.1, YP_001387736.1, YP_001386684.1, YP_001387234.1, YP_001387235.1, YP_001387236.1, YP_001388691.1, YP_001389354.1, YP_001387528.1, YP_001387158.1, YP_001388930.1, YP_001386987.1, YP_001386988.1, YP_001387102.1, YP_001388472.1